iCN718 strain model 1096996.4: Fatty acid metabolism
Organism: Acinetobacter baumannii strain 1096996.4
9 reactions and 13 genes.

1. TAM2
   Dodecanoyl-ACP + FADH2 + O2 <-> Acyl carrier protein + Beta hydroxy dodecanoic acid + FAD  (cytosol)
   Genes: ABAYE2014

2. TAM1
   Dodecanoyl-ACP + O2 + Rubredoxin reduced <-> Acyl carrier protein + Beta hydroxy dodecanoic acid + Rubredoxin oxidized  (cytosol)
   Genes: ABAYE2014

3. TAM3
   O2 + Rubredoxin reduced + Tetradecanoyl-ACP <-> Acyl carrier protein + Beta hydroxy tetradecanoic acid + Rubredoxin oxidized  (cytosol)
   Genes: ABAYE2014

4. TAM4
   FADH2 + O2 + Tetradecanoyl-ACP <-> Acyl carrier protein + Beta hydroxy tetradecanoic acid + FAD  (cytosol)
   Genes: ABAYE2014

5. Rubredoxin oxidoreductase (RDXR)
   NADH + 2 Rubredoxin oxidized <-> H+ + NAD+ + 2 Rubredoxin reduced  (cytosol)
   Genes: ABAYE2799 or ABAYE2843

6. TAM5
   Alkane + O2 + Rubredoxin reduced <-> Primary alcohol + Rubredoxin oxidized  (cytosol)
   Genes: ABAYE2014

7. ALCDHYD
   NAD+ + Primary alcohol <-> Aldehyde + NADH  (cytosol)
   Genes: ABAYE0763 or ABAYE1463 or ABAYE1522 or ABAYE1861 or p2ABAYE0004 or p3ABAYE0020 or p3ABAYE0024

8. ALDDHYD
   Aldehyde + NAD+ <-> 0.041 Beta hydroxy dodecanoic acid + 0.015 Decanoic acid + 0.048 Dodecanoic acid + 0.017 Heptadecanoic acid + 0.016 Heptadecenoic acid + 0.281 Hexadecanoic acid + 0.192 Hexadecenoic acid + NADH + 0.008 Octadecanoic acid + 0.375 Octadecenoic acid + 0.003 Pentadecanoic acid + 0.003 Tetradecanoic acid  (cytosol)
   Genes: ABAYE1028 or ABAYE1460 or ABAYE2837

9. FDR
   NADPH + Rubredoxin oxidized <-> H+ + NADP+ + Rubredoxin reduced  (cytosol)
   Genes: ABAYE2843